Cardiolipin Biosynthesis CL(20:4(5Z,8Z,11Z,14Z)/16:0/22:6(4Z,7Z,10Z,13Z,16Z,19Z)/22:6(4Z,7Z,10Z,13Z,16Z,19Z)) (SMP0095067, PW096088)

Organism: Rattus norvegicus
Category: Metabolic

Summary:
Cardiolipin (CL) is an important component of the inner mitochondrial membrane where it constitutes about 20% of the total lipid composition. It is essential for the optimal function of numerous enzymes that are involved in mitochondrial energy metabolism (Wikipedia). Cardiolipin biosynthesis occurs mainly in the mitochondria, but there also exists an alternative synthesis route for CDP-diacylglycerol that takes place in the endoplasmic reticulum. This second route may supplement this pathway. All membrane-localized enzymes are coloured dark green in the image. First, dihydroxyacetone phosphate (or glycerone phosphate) from glycolysis is used by the cytosolic enzyme glycerol-3-phosphate dehydrogenase [NAD(+)] to synthesize sn-glycerol 3-phosphate. Second, the mitochondrial outer membrane enzyme glycerol-3-phosphate acyltransferase esterifies an acyl-group to the sn-1 position of sn-glycerol 3-phosphate to form 1-acyl-sn-glycerol 3-phosphate (lysophosphatidic acid or LPA). Third, the enzyme 1-acyl-sn-glycerol-3-phosphate acyltransferase converts LPA into phosphatidic acid (PA or 1,2-diacyl-sn-glycerol 3-phosphate) by esterifying an acyl-group to the sn-2 position of the glycerol backbone. PA is then transferred to the inner mitochondrial membrane to continue cardiolipin synthesis. Fourth, magnesium-dependent phosphatidate cytidylyltransferase catalyzes the conversion of PA into CDP-diacylglycerol. Fifth, CDP-diacylglycerol--glycerol-3-phosphate 3-phosphatidyltransferase synthesizes phosphatidylglycerophosphate (PGP). Sixth, phosphatidylglycerophosphatase and protein-tyrosine phosphatase dephosphorylates PGP to form phosphatidylglycerol (PG). Last, cardiolipin synthase catalyzes the synthesis of cardiolipin by transferring a phosphatidyl group from a second CDP-diacylglycerol to PG. It requires a divalent metal cation cofactor.

Proteins:
Phosphatidate cytidylyltransferase (Cds2, G3V8W2); Phosphatidylglycerophosphatase and protein-tyrosine phosphatase 1 (Ptpmt1, G3V7B6); CDP-diacylglycerol--glycerol-3-phosphate 3-phosphatidyltransferase (Pgs1, D4A5W8); Cardiolipin synthase (CMP-forming) (Crls1, Q5U2V5); Glycerol-3-phosphate dehydrogenase [NAD(+)] (Gpd1l, D3ZAP9); Glycerol-3-phosphate acyltransferase 2, mitochondrial (Gpat2, D3ZI76); 1-acylglycerol-3-phosphate O-acyltransferase 1

Metabolites:
Arachidonyl-CoA; CDP-DG(20:4(5Z,8Z,11Z,14Z)/16:0); CDP-DG(22:6(4Z,7Z,10Z,13Z,16Z,19Z)/22:6(4Z,7Z,10Z,13Z,16Z,19Z)); CL(20:4(5Z,8Z,11Z,14Z)/16:0/22:6(4Z,7Z,10Z,13Z,16Z,19Z)/22:6(4Z,7Z,10Z,13Z,16Z,19Z)); Coenzyme A; Cytidine monophosphate; Cytidine triphosphate; Dihydroxyacetone phosphate; Glycerol 3-phosphate; Hydrogen Ion; LPA(20:4(5Z,8Z,11Z,14Z)/0:0); NAD; NADH; PA(20:4(5Z,8Z,11Z,14Z)/16:0); PG(20:4(5Z,8Z,11Z,14Z)/16:0); PGP(20:4(5Z,8Z,11Z,14Z)/16:0); Palmityl-CoA; Phosphate; Pyrophosphate; Water

Reactions and transport:
1. NADH + Dihydroxyacetone phosphate + Hydrogen Ion => NAD + Glycerol 3-phosphate; enzyme: Glycerol-3-phosphate dehydrogenase [NAD(+)], cytoplasmic (Gpd1l)
2. Arachidonyl-CoA + Glycerol 3-phosphate => Coenzyme A + LPA(20:4(5Z,8Z,11Z,14Z)/0:0); enzyme: Glycerol-3-phosphate acyltransferase 2, mitochondrial (Gpat2)
3. LPA(20:4(5Z,8Z,11Z,14Z)/0:0) + Palmityl-CoA => Coenzyme A + PA(20:4(5Z,8Z,11Z,14Z)/16:0); enzyme: 1-acylglycerol-3-phosphate O-acyltransferase 1
4. Transport: PA(20:4(5Z,8Z,11Z,14Z)/16:0) [Mitochondrial Outer Membrane] => PA(20:4(5Z,8Z,11Z,14Z)/16:0) [Mitochondrial Inner Membrane]
5. Cytidine triphosphate + PA(20:4(5Z,8Z,11Z,14Z)/16:0) => Pyrophosphate + CDP-DG(20:4(5Z,8Z,11Z,14Z)/16:0); enzyme: Phosphatidate cytidylyltransferase (Cds2); EC 2.7.7.41
6. Glycerol 3-phosphate + CDP-DG(20:4(5Z,8Z,11Z,14Z)/16:0) => Cytidine monophosphate + PGP(20:4(5Z,8Z,11Z,14Z)/16:0); enzyme: CDP-diacylglycerol--glycerol-3-phosphate 3-phosphatidyltransferase (Pgs1); EC 2.7.8.5
7. Water + PGP(20:4(5Z,8Z,11Z,14Z)/16:0) => PG(20:4(5Z,8Z,11Z,14Z)/16:0) + Phosphate; enzyme: Phosphatidylglycerophosphatase and protein-tyrosine phosphatase 1 (Ptpmt1)
8. PG(20:4(5Z,8Z,11Z,14Z)/16:0) + CDP-DG(22:6(4Z,7Z,10Z,13Z,16Z,19Z)/22:6(4Z,7Z,10Z,13Z,16Z,19Z)) => Cytidine monophosphate + CL(20:4(5Z,8Z,11Z,14Z)/16:0/22:6(4Z,7Z,10Z,13Z,16Z,19Z)/22:6(4Z,7Z,10Z,13Z,16Z,19Z)); enzyme: Cardiolipin synthase (CMP-forming) (Crls1)

Linked pathways:
Glycolysis via Dihydroxyacetone phosphate